1432_or_mb1_mdr_rdr_dp_mb2_lib_bz_fix (JorgeAEP/JorgeEspejel_MasterThesis): Cholesterol degradation
Organism: an organism or community that the file does not name
29 reactions and 9 genes.
The model file names no subsystems; reactions are grouped by the subsystem or pathway that their identifiers have in BiGG, VMH, KEGG or MetaCyc, so a group may be only a fragment of its pathway.

- Chsterol c + O2 → Cholest-4-en-3-one + Hydrogen peroxide in the cytosol. MNXR6103, encoded by KOCFGI_02542.
- H+ + NADH + O2 + Cholest-4-en-3-one → H2O + NAD+ + 26-Hydroxycholest-4-en-3-one in the cytosol. MNXR19061, encoded by KOCFGI_00743.
- 26-Hydroxycholest-4-en-3-one + NAD+ → H+ + NADH + 26-Oxocholest-4-en-3-one in the cytosol. CYP2, encoded by KOCFGI_00743.
- H+ + NADH + O2 + 26-Oxocholest-4-en-3-one → 26-Carboxycholest-4-en-3-one + H2O + NAD+ in the cytosol. CYP3, encoded by KOCFGI_00743.
- ATP + 26-Carboxycholest-4-en-3-one + CoA + 3 H+ → ADP + CoA-cholest-4-en-3-one C8 side chain + Phosphate in the cytosol. MNXR86378, no gene assigned.
- FAD + CoA-cholest-4-en-3-one C8 side chain → FADH2 + CoA-24-ene-cholest-4-en-3-one C8 side chain in the cytosol. MNXR87732, no gene assigned.
- CoA-24-ene-cholest-4-en-3-one C8 side chain + H2O ⇌ CoA-24-hydroxy-cholest-4-en-3-one C8 side chain in the cytosol. ECHA191, encoded by KOCFGI_05329.
- CoA-24-hydroxy-cholest-4-en-3-one C8 side chain + NAD+ → H+ + NADH + CoA-24-one-cholest-4-en-3-one C8 side chain in the cytosol. FADB2, no gene assigned.
- CoA + CoA-24-one-cholest-4-en-3-one C8 side chain → CoA-cholest-4-en-3-one C5 side chain + Propanoyl-CoA in the cytosol. MNXR76950, no gene assigned.
- FAD + CoA-cholest-4-en-3-one C5 side chain → FADH2 + CoA-22-ene-cholest-4-en-3-one C5 side chain in the cytosol. MNXR87732, no gene assigned.
- CoA-22-ene-cholest-4-en-3-one C5 side chain + H2O ⇌ CoA-22-hydroxy-cholest-4-en-3-one C5 side chain in the cytosol. ECHA192, encoded by KOCFGI_05329.
- CoA-22-hydroxy-cholest-4-en-3-one C5 side chain + NAD+ → H+ + NADH + CoA-22-one-cholest-4-en-3-one C5 side chain in the cytosol. FADB3, no gene assigned.
- CoA + CoA-22-one-cholest-4-en-3-one C5 side chain → Acetyl-CoA + CoA-cholest-4-en-3-one C3 side chain in the cytosol. MNXR22325, no gene assigned.
- FAD + CoA-cholest-4-en-3-one C3 side chain → FADH2 + CoA-20-ene-cholest-4-en-3-one C5 side chain in the cytosol. MNXR87738, no gene assigned.
- CoA-20-ene-cholest-4-en-3-one C5 side chain + H2O ⇌ CoA-20-hydroxy-cholest-4-en-3-one C5 side chain in the cytosol. ECHA193, no gene assigned.
- CoA-20-hydroxy-cholest-4-en-3-one C5 side chain → Androst-4-ene-3,17-dione + 4 H+ + Propanoyl-CoA in the cytosol. MNXR76960, encoded by KOCFGI_05337.
- Androst-4-ene-3,17-dione + NAD+ → Androsta-1,4-diene-3,17-dione + H+ + NADH in the cytosol. MNXR85993, encoded by KOCFGI_02377.
- Androsta-1,4-diene-3,17-dione + H+ + NADH + O2 → 9alpha-Hydroxyandrosta-1,4-diene-3,17-dione + H2O + NAD+ in the cytosol. R09860, encoded by KOCFGI_05642.
- 9alpha-Hydroxyandrosta-1,4-diene-3,17-dione → Secophenol in the cytosol. MNXR19078, no gene assigned.
- Reduced FMN + O2 + Secophenol → FMN + H2O + 3,4-Dihydroxy-9,10-secoandrosta-1,3,5(10)-triene-9,17-dione in the cytosol. MNXR75761, encoded by KOCFGI_04689.
- 3,4-Dihydroxy-9,10-secoandrosta-1,3,5(10)-triene-9,17-dione + O2 → 9,10-disecoandrosta-1(10),2-dien-4-oate + H+ in the cytosol. R04597, no gene assigned.
- 9,10-disecoandrosta-1(10),2-dien-4-oate + H2O → (2Z,4Z)-2-Hydroxyhexa-2,4-dienoic acid + 3-[(3aS,4S,7aS)-7a-Methyl-1,5-dioxo-octahydro-1H-inden-4-yl]propanoic acid in the cytosol. MNXR76953, no gene assigned.
- H2O + (2Z,4Z)-2-Hydroxyhexa-2,4-dienoic acid → 4-Hydroxy-2-oxohexanoic acid + H+ in the cytosol. R09960, no gene assigned.
- H+ + NADH + 3-[(3aS,4S,7aS)-7a-Methyl-1,5-dioxo-octahydro-1H-inden-4-yl]propanoic acid → NAD+ + 3-[(3aS,4S,7aS)-7a-Methyl-1-hydroxy-5-oxo-octahydro-1H-inden-4-yl]propanoic acid in the cytosol. HIPA, no gene assigned.
- ATP + CoA + 3-[(3aS,4S,7aS)-7a-Methyl-1-hydroxy-5-oxo-octahydro-1H-inden-4-yl]propanoic acid → AMP + Diphosphate + 5-hydroxy-3-[(3aS,4S,5R,7aS)-7a-methyl-1,5-dioxo-octahydro-1H-inden-4-yl]propanoyl-CoA in the cytosol. IPDAB, encoded by KOCFGI_06003 and KOCFGI_06004.
- FAD + 5-hydroxy-3-[(3aS,4S,5R,7aS)-7a-methyl-1,5-dioxo-octahydro-1H-inden-4-yl]propanoyl-CoA → FADH2 + (2E)-3-[(3aS,4S,5R,7aS)-5-hydroxy-7a-methyl-1-oxo-octahydro-1H-inden-4-yl]prop-2-enoyl-CoA in the cytosol. MNXR87739, no gene assigned.
- H2O + (2E)-3-[(3aS,4S,5R,7aS)-5-hydroxy-7a-methyl-1-oxo-octahydro-1H-inden-4-yl]prop-2-enoyl-CoA → 3-[(3aS,4S,5R,7aS)-5-hydroxy-7a-methyl-1-oxo-octahydro-1H-inden-4-yl]-3-hydroxypropanoyl-CoA in the cytosol. MNXR84970, no gene assigned.
- 3-[(3aS,4S,5R,7aS)-5-hydroxy-7a-methyl-1-oxo-octahydro-1H-inden-4-yl]-3-hydroxypropanoyl-CoA + NAD+ → H+ + 3-[(3aS,4S,5R,7aS)-5-hydroxy-7a-methyl-1-oxo-octahydro-1H-inden-4-yl]-3-oxopropanoyl-CoA + NADH in the cytosol. MNXR22345, no gene assigned.
- H2O + 3-[(3aS,4S,5R,7aS)-5-hydroxy-7a-methyl-1-oxo-octahydro-1H-inden-4-yl]-3-oxopropanoyl-CoA → Acetyl-CoA + 3-[(3aS,4S,5R,7aS)-5-hydroxy-7a-methyl-1-oxo-octahydro-1H-indene-4-carboxylate in the cytosol. HIAA, no gene assigned.